One subsystem of AGORA2 Salmonella enterica subsp enterica serovar Muenchen str 08 1125, a genome-scale metabolic model of Salmonella enterica subsp enterica serovar Muenchen str 08 1125, version 2.01: 16 reactions and 34 genes.

- (S)-propane-1,2-diol -> Water + Propanal in the cytosol. S Propane 1 2 diol dehydratase (EC 4.2.1.28), encoded by (L098_RS21370 or WP_001256899.1) or (WP_000405052.1 or L098_RS21375).
- 2-Hydroxybutyrate + Nicotinamide adenine dinucleotide <-> 2-Oxobutanoate + proton + Nicotinamide adenine dinucleotide - reduced in the cytosol. 2-Hydroxybutyrate:NAD+ Oxidoreductase (EC 1.1.1.27), encoded by L098_RS17070.
- 2-Oxobutanoate + Coenzyme A -> Formate + Propanoyl-CoA in the cytosol. 2-Oxobutanoate formate lyase (EC 2.3.1.54), encoded by (L098_RS24235 or L098_RS01010 or L098_RS14220 or L098_RS08555) or L098_RS24235.
- Water + Oxaloacetate + Propanoyl-CoA -> 2-methylcitrate(3-) + Coenzyme A + proton in the cytosol. 2-Methylcitrate Synthase (EC 2.3.3.5), encoded by (WP_023222809.1 or L098_RS07630) or L098_RS00020.
- 2-methylcitrate(3-) -> (Z)-but-2-ene-1,2,3-tricarboxylate + Water in the cytosol. 2-methylcitrate dehydratase (EC 4.2.1.79), encoded by L098_RS07625 or WP_023222808.1.
- (Z)-but-2-ene-1,2,3-tricarboxylate + Water -> (2S,3R)-3-hydroxybutane-1,2,3-tricarboxylate in the cytosol. 2-methylisocitrate dehydratase (EC 4.2.1.99), no gene assigned.
- (2S,3R)-3-hydroxybutane-1,2,3-tricarboxylate <-> Pyruvate + Succinate in the cytosol. methylisocitrate lyase (EC 4.1.3.30), encoded by WP_000052223.1 or L098_RS07635.
- Malonyl-CoA + Pyruvate <-> Acetyl-CoA + Oxaloacetate in the cytosol. Malonyl CoA pyruvate carboxytransferase, encoded by L098_RS03615.
- (S)-methylmalonyl-CoA(5-) + Pyruvate <-> Oxaloacetate + Propanoyl-CoA in the cytosol. S 2 Methyl 3 oxopropanoyl CoA pyruvate carboxyltransferase, encoded by L098_RS03615.
- hydrogenphosphate + Propanoyl-CoA -> Coenzyme A + Propanoyl phosphate in the cytosol. Phosphate acetyltransferase (EC 2.3.1.8), encoded by L098_RS09755 or WP_000086692.1.
- ADP + Propanoyl phosphate <-> ATP + Propionate in the cytosol. Propionate kinase (EC 2.7.2.1), encoded by (WP_024153869.1 or WP_000095689.1 or L098_RS24230 or L098_RS09760) or L098_RS24230 or L098_RS21455 or L098_RS24230.
- ATP + Coenzyme A + Propionate -> ADP + hydrogenphosphate + Propanoyl-CoA in the cytosol. Acetate Coenzyme A Ligase (ADP-Forming) (EC 6.2.1.13), encoded by (WP_000083877.1 or L098_RS01350) and (WP_000010221.1 or L098_RS07620).
- ATP + Coenzyme A + Propionate -> AMP + Propanoyl-CoA + Diphosphate in the cytosol. Acetyl Coenzyme A Synthase (Propionate) (EC 6.2.1.17), encoded by WP_000010221.1 or L098_RS07620.
- 3-hydroxypropionate + Nicotinamide adenine dinucleotide <-> proton + 3-oxopropanoate + Nicotinamide adenine dinucleotide - reduced in the cytosol. 3-Hydroxypropionate Dehydrogenase (EC 1.1.1.59), encoded by L098_RS14070.
- Coenzyme A + 3-oxopropanoate + Nicotinamide adenine dinucleotide phosphate <-> proton + Malonyl-CoA + Nicotinamide adenine dinucleotide phosphate - reduced in the cytosol. 3-Oxopropanoate:NADP+ oxidoreductase (decarboxylating, CoA-acetylating), encoded by WP_023223052.1 or WP_001289141.1 or L098_RS06605.
- Acetoacetate + ATP + Coenzyme A -> Acetoacetyl-CoA + AMP + Diphosphate in the cytosol. Acetoacetyl Coenzyme A:Acetate Coa-Transferase (EC 6.2.1.16), encoded by (WP_000758418.1 or L098_RS20075) and unknown gene.

Genes: L098_RS21370, WP_001256899.1, WP_000405052.1, L098_RS21375, L098_RS17070, L098_RS14070, WP_000758418.1, L098_RS20075, WP_000083877.1, L098_RS01350, WP_000010221.1, L098_RS07620, L098_RS03615, L098_RS07625, WP_023222808.1, WP_000052223.1, L098_RS07635, WP_023222809.1, L098_RS07630, L098_RS00020, WP_023223052.1, WP_001289141.1, L098_RS06605, L098_RS24235, L098_RS01010, L098_RS14220, L098_RS08555, WP_024153869.1, WP_000095689.1, L098_RS24230, L098_RS09760, L098_RS21455, L098_RS09755, WP_000086692.1

Subsystem: Propanoate metabolism